Gut microbiome atlas model msp_0030: Reactions with no subsystem (part 1 of 3)
Organism: Klebsiella pneumoniae (metagenomic species pangenome msp_0030)
553 reactions.

1. Raffinose:raffinose alpha-D-galactosyltransferase (rxn00031), EC 2.4.1.166
   2 Melitose <-> Sucrose + 1F-alpha-D-Galactosylraffinose  (cytosol)

2. 4-(4-Deoxy-beta-D-gluc-4-enuronosyl)-D-galacturonate lyase (rxn00047), EC 4.2.2.6
   4-(4-Deoxy-beta-D-gluc-4-enuronosyl)-D-galacturonate -> 2 5-Dehydro-4-deoxy-D-glucuronate  (cytosol)

3. CoA:NAD+ oxidoreductase (rxn00067), EC 1.8.1.14
   NADH + H+ + CoA-disulfide -> NAD + 2 CoA  (cytosol)

4. Triphosphate phosphohydrolase (rxn00106), EC 3.6.1.25, 3.6.1.1
   Phosphate + PPi -> H2O + Triphosphate  (cytosol)

5. ATP:polyphosphate phosphotransferase (rxn00104), EC 2.7.4.1
   ADP + H+ + Triphosphate -> ATP + PPi  (cytosol)

6. adenylate kinase (Inorganic triphosphate) (rxn10052), EC 2.7.4.3
   AMP + H+ + Triphosphate <-> ADP + PPi  (cytosol)

7. S-Adenosyl-L-homocysteine aminohydrolase (rxn00142), EC 3.5.4.28
   NH3 + S-Inosyl-L-homocysteine -> H2O + S-Adenosyl-homocysteine + H+  (cytosol)

8. S-Adenosyl-L-methionine:uroporphyrin-III C-methyltransferase (rxn02776), EC 2.1.1.107
   2 S-Adenosyl-L-methionine + 2 H+ + Uroporphyrin III <-> 2 S-Adenosyl-homocysteine + Sirohydrochlorin  (cytosol)

9. S-adenosyl-L-methionine:cobalt-factor-II C20-methyltransferase (rxn04046), EC 2.1.1.151
   S-Adenosyl-L-methionine + Cobalt-precorrin 2 <-> S-Adenosyl-homocysteine + H+ + Cobalt-precorrin 3  (cytosol)

10. uroporphyrinogen methyltransferase (rxn09557), EC 2.1.1.107
   2 S-Adenosyl-L-methionine + UroporphyrinogenIII <-> 2 S-Adenosyl-homocysteine + 4 H+ + Sirohydrochlorin  (cytosol)

11. sirohydrochlorin ferrochelatase (rxn12221)
   Fe2+ + Sirohydrochlorin <-> 2 H+ + Siroheme  (cytosol)

12. Biomass_Bacteria
   54.613 H2O + 59.98 ATP + 0.001787 NAD + 4.5e-05 NADH + 0.000335 NADPH + 0.000112 NADP + 0.000168 CoA + 0.01128 NH3 + 0.000223 FAD + 0.000223 Pyridoxal phosphate + 0.000223 S-Adenosyl-L-methionine + 0.000279 Acetyl-CoA + 0.2557 L-Glutamate + 0.000223 Heme + 0.003008 Mn2+ + 0.5953 Glycine + 0.003008 Zn2+ + 0.4991 L-Alanine + 0.2091 GTP + 0.3334 L-Lysine + 0.2342 L-Aspartate + 0.000223 GSH + 0.00376 Sulfate + 0.2874 L-Arginine + 0.1298 CTP + 0.2557 L-Glutamine + 0.2097 L-Serine + 0.000223 TPP + 0.003008 Cu2+ + 0.1493 L-Methionine + 0.1401 UTP + 0.004512 Ca2+ + 0.05523 L-Tryptophan + 0.18 L-Phenylalanine + 0.134 L-Tyrosine + 3.1e-05 Malonyl-CoA + 9.8e-05 Succinyl-CoA + 0.08899 L-Cysteine + 0.000223 Tetrahydrofolate + 0.004512 Cl- + 0.4378 L-Leucine + 0.02481 dATP + 0.03327 Putrescine + 0.0921 L-Histidine + 0.000223 5-10-Methylenetetrahydrofolate + 0.2148 L-Proline + 0.2342 L-Asparagine + 0.003008 Co2+ + 0.4119 L-Valine + 0.2465 L-Threonine + 0.000223 10-Formyltetrahydrofolate + 0.000223 Chorismate + 0.000223 Riboflavin + 0.02561 dGTP + 0.007519 Mg + 0.006744 Spermidine + 0.2823 L-Isoleucine + 0.000223 5-Methyltetrahydrofolate + 0.02561 dCTP + 0.02481 TTP + 0.000223 Siroheme + 5.5e-05 Bactoprenyl diphosphate + 0.006767 Fe2+ + 0.006767 fe3 + 0.001345 two linked disacharide tripeptide murein units (uncrosslinked, middle of chain) + 0.000605 two disacharide linked murein units, tripeptide crosslinked tetrapeptide (A2pm->D-ala) (middle of chain) + 0.005381 two linked disacharide tetrapeptide murein units (uncrosslinked, middle of chain) + 0.005448 two disacharide linked murein units, tetrapeptide corsslinked tetrapeptide (A2pm->D-ala) (middle of chain) + 0.000673 three disacharide linked murein units (tetrapeptide crosslinked tetrapeptide (A2pm->D-ala) & tetrapeptide corsslinked tetrapeptide (A2pm->D-ala)) (middle of chain) -> 59.81 ADP + 58.8062 Phosphate + 0.7498 PPi + 59.81 H+ + Biomass  (cytosol)

13. Acetamide amidohydrolase (rxn00231), EC 3.5.1.4
   H2O + Acetamide -> NH3 + Acetate  (cytosol)

14. Acetyl-CoA:citrate CoA-transferase (rxn00972), EC 2.8.3.10
   Acetyl-CoA + Citrate <-> Acetate + (3S)-Citryl-CoA  (cytosol)

15. Acetate:citrate-(pro-3S)-lyase(thiol-form) ligase (AMP-forming) (rxn06694), EC 6.2.1.22
   ATP + Acetate + H+ + Citrate (pro-3S)-lyase (thiol form) <-> PPi + AMP + Citrate (pro-3S)-lyase (acetyl form)  (cytosol)

16. acetyl-[acyl-carrier-protein]: malonateS-[acyl-carrier-protein]transferase (rxn14087), EC 2.3.1.187
   Malonate + Acetyl-ACP <-> Acetate + Malonyl-acyl-carrierprotein-  (cytosol)

17. Acetyl-CoA:glycine C-acetyltransferase (rxn00273), EC 2.3.1.29
   CoA + 2-Amino-acetoacetate -> Acetyl-CoA + Glycine  (cytosol)

18. Acetyl-CoA:maltose O-acetyltransferase (rxn01133), EC 2.3.1.79
   Acetyl-CoA + Maltose -> CoA + Acetyl-maltose  (cytosol)

19. Acetyl-CoA:kanamycin-B N6'-acetyltransferase (rxn01379), EC 2.3.1.82
   Acetyl-CoA + Bekanamycin -> CoA + H+ + N6'-Acetylkanamycin-B  (cytosol)

20. dTDP-4-acetamido-4,6-dideoxy-D-glucose:2-oxoglutarate (rxn01998), EC 2.6.1.33
   CoA + 2-Oxoglutarate + H+ + dTDP-4-acetamido-4,6-dideoxy-D-glucose <-> Acetyl-CoA + L-Glutamate + dTDP-4-oxo-6-deoxy-D-glucose  (cytosol)

21. Acetyl-CoA:chloramphenicol O3-acetyltransferase (rxn02199), EC 2.3.1.28
   Acetyl-CoA + Chloramphenicol -> CoA + Chloramphenicol 3-acetate  (cytosol)

22. Acyl-CoA:beta-D-galactoside 6-acetyltransferase (rxn06190), EC 2.3.1.18
   Acetyl-CoA + beta-D-Galactoside -> CoA + 6-Acetyl-beta-D-galactoside  (cytosol)

23. Acetyl-CoA:2-deoxystreptamine-antibiotic N3'-acetyltransferase (rxn06660), EC 2.3.1.81
   Acetyl-CoA + 2-Deoxystreptamine antibiotic -> CoA + N3'-Acetyl-2-deoxystreptamine antibiotic  (cytosol)

24. Acetyl-CoA:carbon-dioxide ligase (ADP-forming) (rxn06673), EC 6.4.1.2
   Acetyl-CoA + Carboxybiotin-carboxyl-carrier protein -> Malonyl-CoA + Holo-[carboxylase]  (cytosol)

25. biotin-carboxyl-carrier-protein:carbon-dioxide ligase (ADP-forming) (rxn06672), EC 6.3.4.14
   ATP + H2CO3 + Holo-[carboxylase] <-> ADP + Phosphate + H+ + Carboxybiotin-carboxyl-carrier protein  (cytosol)

26. Acetyl-CoA:heparan-alpha-D-glucosaminide N-acetyltransferase (rxn06699), EC 2.3.1.78
   Acetyl-CoA + Heparan sulfate alpha-D-glucosaminide <-> CoA + Heparan sulfate N-acetyl-alpha-D-glucosaminide  (cytosol)

27. D-glucose O-acetyltransferase (rxn08607), EC 2.3.1.79
   Acetyl-CoA + D-Glucose -> CoA + 6-Acetyl-D-glucose  (cytosol)

28. Spermidine acetyltransferase (N8) (rxn09265), EC 2.3.1.57
   Acetyl-CoA + Spermidine -> CoA + H+ + N8-Acetylspermidine  (cytosol)

29. Spermidine acetyltransferase (spermine) (rxn09949), EC 2.3.1.57
   2 Acetyl-CoA + Spermine -> 2 CoA + 2 H+ + N1,N12-Diacetylspermine  (cytosol)

30. acetyl-CoA:phosphinothricin N-acetyltransferase (rxn14279), EC 2.3.1.183
   Acetyl-CoA + Phosphinothricin <-> CoA + N-Acetylphinothricin  (cytosol)

31. 10-Formyltetrahydrofolate:L-glutamate ligase (ADP-forming) (rxn01210), EC 6.3.2.12, 6.3.2.17
   ATP + L-Glutamate + 10-Formyltetrahydrofolate -> ADP + Phosphate + H+ + 10-Formyl-THF-L-glutamate  (cytosol)

32. 10-Formyltetrahydrofolyl L-glutamate:L-glutamate gamma-ligase (rxn06882), EC 6.3.2.17
   ATP + L-Glutamate + 10-Formyl-THF-L-glutamate -> ADP + Phosphate + H+ + 10-Formyl-THF-polyglutamate  (cytosol)

33. 4-Hydroxy-L-glutamate:2-oxoglutarate aminotransferase (rxn02339), EC 2.6.1.23, 2.6.1.1
   2-Oxoglutarate + 4-Hydroxy-L-glutamate <-> L-Glutamate + 4-Hydroxy-2-oxoglutarate  (cytosol)

34. L-Glutamate:ferredoxin oxidoreductase (transaminating) (rxn05760), EC 1.4.7.1
   2 L-Glutamate + Oxidizedferredoxin <-> 2-Oxoglutarate + L-Glutamine + 2 H+ + Reducedferredoxin  (cytosol)

35. Oxalosuccinate:NADP+ oxidoreductase (decarboxylating) (rxn05794), EC 1.1.1.42
   NADPH + CO2 + 2-Oxoglutarate -> NADP + 2 H+ + Oxalosuccinate  (cytosol)

36. 2-oxoglutarate synthase (rev) (rxn05939), EC 1.2.7.3
   CO2 + H+ + Succinyl-CoA + Reducedferredoxin <-> CoA + 2-Oxoglutarate + Oxidizedferredoxin  (cytosol)

37. rxn11732, EC 1.1.1.95
   NADH + 2-Oxoglutarate + H+ -> NAD + 2-Hydroxyglutarate  (cytosol)

38. Reduced ferredoxin:H+ oxidoreductase (rxn05759), EC 1.12.7.2
   2 Oxidizedferredoxin + H2 -> 2 H+ + 2 Reducedferredoxin  (cytosol)

39. Hydrogen-sulfide:ferredoxin oxidoreductase (rxn05902), EC 1.8.7.1
   7 H+ + Sulfite + 3 Reducedferredoxin -> 3 H2O + H2S + 3 Oxidizedferredoxin  (cytosol)

40. protein N6-(octanoyl)lysine:sulfur sulfurtransferase (rxn07581), EC 2.8.1.8
   2 S-Adenosyl-L-methionine + 2 H2S + Protein N6-(octanoyl)lysine -> 2 L-Methionine + 2 5'-Deoxyadenosine + Protein N6-(lipoyl)lysine  (cytosol)

41. Formate acetyltransferase-glycine (rxn06768), EC 1.97.1.4
   S-Adenosyl-L-methionine + Dihydroflavodoxin + [Formate C-acetyltransferase]-glycine <-> L-Methionine + 5'-Deoxyadenosine + Flavodoxin semiquinone + [Formate C-acetyltransferase]-glycin-2-yl radical  (cytosol)

42. L-methionine:thioredoxin-disulfide S-oxidoreductase (rxn07437), EC 1.8.4.11, 1.8.4.13
   H2O + L-Methionine + trdox <-> trdrd + L-Methionine (S)-S-oxide  (cytosol)

43. APSPTi (rxn05256), EC 1.8.4.10
   APS + trdrd -> AMP + Sulfite + trdox  (cytosol)

44. peptide-L-methionine:thioredoxin-disulfide S-oxidoreductase (rxn06595), EC 1.8.4.11
   H2O + trdox + Peptide-L-methionine <-> trdrd + Peptide-L-methionine (S)-S-oxide  (cytosol)

45. cysteine synthase (Thiosulfate) (rxn05733), EC 4.2.99.8, 2.5.1.47, 2.5.1.49
   H2S2O3 + O-Acetyl-L-serine + trdrd -> Acetate + Sulfite + L-Cysteine + trdox  (cytosol)

46. phosphopantothenate-cysteine ligase (rxn10003), EC 6.3.2.5
   CTP + L-Cysteine + 4-phosphopantothenate -> Phosphate + H+ + CDP + (R)-4'-Phosphopantothenoyl-L-cysteine  (cytosol)

47. CTP:pyruvate O2-phosphotransferase (rxn00411), EC 2.7.1.40
   Phosphoenolpyruvate + CDP -> Pyruvate + CTP  (cytosol)

48. N5-(L-1-carboxyethyl)-L-ornithine:NADP+ oxidoreductase (rxn00466), EC 1.5.1.24
   NADPH + Pyruvate + Ornithine + H+ -> H2O + NADP + N5-(L-1-Carboxyethyl)-L-ornithine  (cytosol)

49. Cystathionine L-homocysteine-lyase (deaminating) (rxn00950), EC 4.4.1.8
   H2O + Cystathionine <-> NH3 + Pyruvate + Homocysteine  (cytosol)

50. 2-Acetolactate pyruvate-lyase (carboxylating) (rxn02185), EC 2.2.1.6
   TPP + ALCTT <-> Pyruvate + 2-Hydroxyethyl-ThPP  (cytosol)

51. (2S)-2-{[1-(R)-carboxyethyl]amino}pentanoate dehydrogenase (NAD+, (rxn02650), EC 1.5.1.28
   NADH + Pyruvate + H+ + L-Norvaline -> H2O + NAD + (2S)-2-{[1-(R)-Carboxyethyl]amino}pentanoate  (cytosol)

52. rxn05938, EC 1.2.7.1
   CoA + Pyruvate + Oxidizedferredoxin -> CO2 + Acetyl-CoA + H+ + Reducedferredoxin  (cytosol)

53. Ferredoxin:NADP+ oxidoreductase (rxn05937), EC 1.18.1.2
   NADP + H+ + Reducedferredoxin <-> NADPH + Oxidizedferredoxin  (cytosol)

54. 2-oxobutanoate:ferredoxin 2-oxidoreductase (CoA-propionylating) (rxn05940), EC 1.2.7.1, 1.2.7.2
   CoA + 2-Oxobutyrate + Oxidizedferredoxin <-> CO2 + H+ + Propionyl-CoA + Reducedferredoxin  (cytosol)

55. 3-(indol-3-yl)pyruvate:ferredoxin oxidoreductase (rxn07193), EC 1.2.7.8
   CO2 + H+ + S-2-(Indol-3-yl)acetyl-CoA + Reducedferredoxin -> CoA + Indolepyruvate + Oxidizedferredoxin  (cytosol)

56. Hydrogen-sulfide:ferredoxin oxidoreductase (rxn11987), EC 1.8.7.1
   3 H2O + Selenide + 6 Oxidizedferredoxin <-> 6 H+ + Selenite + 6 Reducedferredoxin  (cytosol)

57. AMP,sulfite:(acceptor) oxidoreductase (rxn03371), EC 1.8.99.2
   AMP + Cytochrome c3+ + Selenite -> 2 H+ + Cytochrome c2+ + Adenylylselenate  (cytosol)

58. AMP,sulfite:(acceptor) oxidoreductase (rxn13994), EC 1.8.99.2
   2 Cytochrome c2+ + Adenylylselenate -> AMP + 2 Cytochrome c3+ + Selenite  (cytosol)

59. Thiosulfate:ferricytochrome-c oxidoreductase (rxn00023), EC 1.8.2.2
   2 Cytochrome c3+ + 2 H2S2O3 -> 2 Cytochrome c2+ + Tetrathionate  (cytosol)

60. ATP:adenylylsulfate 3'-phosphotransferase (rxn03372), EC 2.7.1.25
   ATP + Adenylylselenate <-> ADP + H+ + 3'-Phosphoadenylylselenate  (cytosol)

61. Phosphoenolpyruvate:protein-L-histidine N-pros-phosphotransferase (rxn06200), EC 2.7.3.9
   Pyruvate + H+ + Protein N-pros-phosphohistidine -> Phosphoenolpyruvate + Protein histidine  (cytosol)

62. UTP:pyruvate O2-phosphotransferase (rxn00460), EC 2.7.1.40
   UDP + Phosphoenolpyruvate -> Pyruvate + UTP  (cytosol)

63. PDH2 (rxn10951), EC 1.2.7.1
   CoA + Pyruvate + FMN + H+ -> CO2 + Acetyl-CoA + FMNH2  (cytosol)

64. TMDSf (rxn11007), EC 2.1.1.45
   5-10-Methylenetetrahydrofolate + dUMP + FMNH2 <-> FMN + Tetrahydrofolate + dTMP  (cytosol)

65. 5,6,7,8-Tetrahydrofolate:NAD+ oxidoreductase (rxn00685), EC 1.5.1.3
   NAD + Tetrahydrofolate -> NADH + 3 H+ + Folate  (cytosol)

66. 5,6,7,8-Tetrahydrofolate:NADP+ oxidoreductase (rxn00687), EC 1.5.1.3
   NADP + Tetrahydrofolate -> NADPH + 3 H+ + Folate  (cytosol)

67. Hypothetical enzyme (rxn13147)
   H2O + Pyruvate + Glyceraldehyde3-phosphate -> Phosphate + CO2 + 1-Deoxy-D-xylulose  (cytosol)

68. thiazole synthesis from xylulose (rxn10816)
   L-Tyrosine + L-Cysteine + 1-Deoxy-D-xylulose -> H2O + CO2 + NH3 + Pyruvate + 2 H+ + 4-Methyl-5--2-hydroxyethyl-thiazole + 4-Hydroxy-benzylalcohol  (cytosol)

69. rxn90004, EC 2.7.1.40
   Pyruvate + dCTP <-> Phosphoenolpyruvate + dCDP  (cytosol)

70. ITP:pyruvate O2-phosphotransferase (rxn00517), EC 2.7.1.40
   Phosphoenolpyruvate + IDP -> Pyruvate + ITP  (cytosol)

71. rxn90005, EC 2.7.1.40
   Pyruvate + TTP <-> Phosphoenolpyruvate + dTDP  (cytosol)

72. ITP:D-fructose-6-phosphate 1-phosphotransferase (rxn00557), EC 2.7.1.11
   ITP + D-fructose-6-phosphate -> IDP + D-fructose-1,6-bisphosphate  (cytosol)

73. adentylate kinase (ITP) (rxn08067), EC 2.7.4.3
   AMP + ITP <-> ADP + IDP  (cytosol)

74. ITP:Sedoheptulose 7-phosphate 1-phosphotransferase (rxn01348), EC 2.7.1.11
   ITP + Sedoheptulose7-phosphate -> IDP + Sedoheptulose 1,7-bisphosphate  (cytosol)

75. 4-hydroxy-benzyl-alcohol dehydrogenase (rxn12239)
   NAD + 4-Hydroxy-benzylalcohol <-> NADH + H+ + p-Hydroxybenzaldehyde  (cytosol)

76. UTP:D-fructose-6-phosphate 1-phosphotransferase (rxn00556), EC 2.7.1.11
   UTP + D-fructose-6-phosphate -> UDP + D-fructose-1,6-bisphosphate  (cytosol)

77. UTP:Sedoheptulose 7-phosphate 1-phosphotransferase (rxn01347), EC 2.7.1.11
   UTP + Sedoheptulose7-phosphate -> UDP + Sedoheptulose 1,7-bisphosphate  (cytosol)

78. UDP-N-acetylglucosamine diphosphorylase (rxn09486), EC 2.7.7.23
   UTP + N-Acetyl-D-glucosamine1-phosphate <-> PPi + UDP-N-acetyl-D-galactosamine  (cytosol)

79. UDP-N-acetyl-D-galactosamine:D-glucuronyl-N-acetyl-1,3-beta-D- (rxn06741), EC 2.4.1.175
   UDP-N-acetyl-D-galactosamine + D-Glucuronyl-N-acetyl-1,3-beta-D-galactosaminylproteoglycan <-> UDP + N-Acetyl-beta-D-galactosaminyl-1,4-beta-D-glucuronyl-N-acetyl-1,3- beta-D-galactosaminylproteoglycan  (cytosol)

80. UDP-N-acetyl-D-galactosamine pyrophosphohydrolase (periplasm) (rxn09340), EC 3.6.1.45
   H2O + UDP-N-acetyl-D-galactosamine -> UMP + N-Acetyl-D-galactosamine 1-phosphate  (cytosol)

81. UDPMurAc(oyl-L-Ala-D-gamma-Glu-L-Lys-D-Ala-D-Ala):undecaprenyl- (rxn03902), EC 2.7.8.13
   Undecaprenylphosphate + UDP-N-acetylmuramoyl-L-alanyl-D-glutamyl-L-lysyl-D-alanyl-D-alanine <-> UMP + N-acetylmuramoyl-L-alanyl-D-glutamyl-L-lysyl-D-alanyl-D-alanine-diphosphoundecaprenol  (cytosol)

82. UDP-N-acetylglucosamine-N-acetylmuramyl-(pentapeptide)pyrophosphoryl-undecaprenol N-acetylglucosamine transferase (rxn03405), EC 2.4.1.227
   UDP-N-acetylglucosamine + N-acetylmuramoyl-L-alanyl-D-glutamyl-L-lysyl-D-alanyl-D-alanine-diphosphoundecaprenol <-> UDP + Undecaprenyl-diphospho-N-acetylmuramoyl-(N-acetylglucosamine)-L-alanyl-D-glutamyl-L-lysyl-D-alanyl-D-alanine  (cytosol)

83. Undecaprenyl-diphospho-N-acetylmuramoyl-(N-acetylglucosamine)- (rxn03406), EC 6.3.1.2
   ATP + NH3 + Undecaprenyl-diphospho-N-acetylmuramoyl-(N-acetylglucosamine)-L-alanyl-D-glutamyl-L-lysyl-D-alanyl-D-alanine -> ADP + Phosphate + H+ + Undecaprenyl-diphospho-N-acetylmuramoyl-(N-acetylglucosamine)-L-alanyl-D-glutaminyl-L-lysyl-D-alanyl-D-alanine  (cytosol)

84. N-acetyl-D-galactosamine 1-phosphatase (periplasm) (rxn08035), EC 3.1.3.10
   H2O + N-Acetyl-D-galactosamine 1-phosphate -> Phosphate + H+ + N-Acetyl-D-chondrosamine  (cytosol)

85. (S)-2-Aceto-2-hydroxybutanoate pyruvate-lyase (carboxylating) (rxn03194), EC 2.2.1.6
   2-Oxobutyrate + 2-Hydroxyethyl-ThPP -> TPP + 2-Aceto-2-hydroxybutanoate  (cytosol)

86. D-xylulose-5-phosphate:thiamin diphosphate (rxn04676), EC 2.2.1.1, 2.2.1.3
   TPP + D-Xylulose5-phosphate <-> Glyceraldehyde3-phosphate + 2-(1,2-Dihydroxyethyl)-TPP  (cytosol)

87. D-Sedoheptulose-7-phosphate:thiamin diphosphate (rxn04678), EC 2.2.1.1
   TPP + Sedoheptulose7-phosphate <-> ribose-5-phosphate + 2-(1,2-Dihydroxyethyl)-TPP  (cytosol)

88. thiamin diphosphatase, extracellular (rxn09632), EC 3.1.3.2
   2 H2O + TPP -> 2 Phosphate + 2 H+ + Thiamin  (cytosol)

89. CTP:D-fructose-6-phosphate 1-phosphotransferase (rxn00554), EC 2.7.1.11
   CTP + D-fructose-6-phosphate -> CDP + D-fructose-1,6-bisphosphate  (cytosol)

90. CTP:Sedoheptulose 7-phosphate 1-phosphotransferase (rxn01346), EC 2.7.1.11
   CTP + Sedoheptulose7-phosphate -> CDP + Sedoheptulose 1,7-bisphosphate  (cytosol)

91. CTP:N-acylneuraminate cytidylyltransferase (rxn01892), EC 2.7.7.43
   CTP + N-Acylneuraminate -> PPi + CMP-N-acylneuraminate  (cytosol)

92. CDP-diacylglycerol synthetase (n-C12:0) (rxn08306), EC 2.7.7.41
   CTP + 1,2-didodecanoyl-sn-glycerol 3-phosphate <-> PPi + CDP-1,2-didodecanoylglycerol  (cytosol)

93. Phosphatidylglycerol synthase (n-C12:0) (rxn09108), EC 2.7.8.5
   Glycerol-3-phosphate + CDP-1,2-didodecanoylglycerol <-> CMP + Phosphatidylglycerophosphate didodecanoyl  (cytosol)

94. phosphatidylglycerol phosphate phosphatase (n-C14:0) (rxn09101), EC 3.1.3.27
   H2O + Phosphatidylglycerophosphate didodecanoyl -> Phosphate + H+ + Phosphatidylglycerol didodecanoyl  (cytosol)

95. CDP-diacylglycerol synthetase (n-C14:0) (rxn08307), EC 2.7.7.41
   CTP + 1,2-ditetradecanoyl-sn-glycerol 3-phosphate <-> PPi + CDP-1,2-ditetradecanoylglycerol  (cytosol)

96. Phosphatidylglycerol synthase (n-C14:0) (rxn09109), EC 2.7.8.5
   Glycerol-3-phosphate + CDP-1,2-ditetradecanoylglycerol <-> CMP + Phosphatidylglycerophosphate ditetradecanoyl  (cytosol)

97. phosphatidylglycerol phosphate phosphatase (n-C14:0) (rxn09102), EC 3.1.3.27
   H2O + Phosphatidylglycerophosphate ditetradecanoyl -> Phosphate + H+ + Phosphatidylglycerol ditetradecanoyl  (cytosol)

98. CDP-diacylglycerol synthetase (n-C14:1) (rxn08308), EC 2.7.7.41
   CTP + 1,2-ditetradec-7-enoyl-sn-glycerol 3-phosphate <-> PPi + CDP-1,2-ditetradec-7-enoylglycerol  (cytosol)

99. Phosphatidylglycerol synthase (n-C14:1) (rxn09110), EC 2.7.8.5
   Glycerol-3-phosphate + CDP-1,2-ditetradec-7-enoylglycerol <-> CMP + Phosphatidylglycerophosphate ditetradec-7-enoyl  (cytosol)

100. phosphatidylglycerol phosphate phosphatase (n-C14:1) (rxn09103), EC 3.1.3.27
   H2O + Phosphatidylglycerophosphate ditetradec-7-enoyl -> Phosphate + H+ + Phosphatidylglycerol ditetradec-7-enoyl  (cytosol)

101. CDP-diacylglycerol synthetase (n-C16:0) (rxn08309), EC 2.7.7.41
   CTP + 1,2-dihexadecanoyl-sn-glycerol 3-phosphate <-> PPi + CDP-1,2-dihexadecanoylglycerol  (cytosol)

102. Phosphatidylglycerol synthase (n-C16:0) (rxn09111), EC 2.7.8.5
   Glycerol-3-phosphate + CDP-1,2-dihexadecanoylglycerol -> CMP + Phosphatidylglycerophosphate dihexadecanoyl  (cytosol)

103. phosphatidylglycerol phosphate phosphatase (n-C16:0) (rxn09104), EC 3.1.3.27
   H2O + Phosphatidylglycerophosphate dihexadecanoyl -> Phosphate + H+ + Phosphatidylglycerol dihexadecanoyl  (cytosol)

104. CDP-diacylglycerol synthetase (n-C16:1) (rxn08310), EC 2.7.7.41
   CTP + 1,2-dihexadec-9-enoyl-sn-glycerol 3-phosphate <-> PPi + CDP-1,2-dihexadec-9-enoylglycerol  (cytosol)

105. Phosphatidylglycerol synthase (n-C16:1) (rxn09112), EC 2.7.8.5
   Glycerol-3-phosphate + CDP-1,2-dihexadec-9-enoylglycerol <-> CMP + Phosphatidylglycerophosphate dihexadec-9-enoyl  (cytosol)

106. phosphatidylglycerol phosphate phosphatase (n-C16:1) (rxn09105), EC 3.1.3.27
   H2O + Phosphatidylglycerophosphate dihexadec-9-enoyl -> Phosphate + H+ + Phosphatidylglycerol dihexadec-9-enoyl  (cytosol)

107. CDP-diacylglycerol synthetase (n-C18:0) (rxn08311), EC 2.7.7.41
   CTP + 1,2-dioctadecanoyl-sn-glycerol 3-phosphate <-> PPi + CDP-1,2-dioctadecanoylglycerol  (cytosol)

108. Phosphatidylglycerol synthase (n-C18:0) (rxn09113), EC 2.7.8.5
   Glycerol-3-phosphate + CDP-1,2-dioctadecanoylglycerol <-> CMP + Phosphatidylglycerophosphate dioctadecanoyl  (cytosol)

109. phosphatidylglycerol phosphate phosphatase (n-C18:0) (rxn09106), EC 3.1.3.27
   H2O + Phosphatidylglycerophosphate dioctadecanoyl -> Phosphate + H+ + Phosphatidylglycerol dioctadecanoyl  (cytosol)

110. CDP-diacylglycerol synthetase (n-C18:1) (rxn08312), EC 2.7.7.41
   CTP + 1,2-dioctadec-11-enoyl-sn-glycerol 3-phosphate <-> PPi + CDP-1,2-dioctadec-11-enoylglycerol  (cytosol)

111. Phosphatidylglycerol synthase (n-C18:1) (rxn09114), EC 2.7.8.5
   Glycerol-3-phosphate + CDP-1,2-dioctadec-11-enoylglycerol <-> CMP + Phosphatidylglycerophosphate dioctadec-11-enoyl  (cytosol)

112. phosphatidylglycerol phosphate phosphatase (n-C18:1) (rxn09107), EC 3.1.3.27
   H2O + Phosphatidylglycerophosphate dioctadec-11-enoyl -> Phosphate + H+ + Phosphatidylglycerol dioctadec-11-enoyl  (cytosol)

113. ribonucleoside-triphosphate reductase (CTP) (flavodoxin) (rxn09237)
   CTP + flavodoxin (reduced) <-> H2O + dCTP + flavodoxin (oxidized)  (cytosol)

114. flavodoxin reductase (NADPH) (rxn08519), EC 1.18.1.2
   NADPH + H+ + flavodoxin (oxidized) <-> NADP + flavodoxin (reduced)  (cytosol)

115. ribonucleoside-triphosphate reductase (ATP) (flavodoxin) (rxn09235)
   ATP + flavodoxin (reduced) <-> H2O + dATP + flavodoxin (oxidized)  (cytosol)

116. rxn90003, EC 2.7.2.3
   H+ + dATP + 3-Phosphoglycerate <-> dADP + 1,3-Bisphospho-D-glycerate  (cytosol)

117. rxn90002, EC 2.7.2.3
   H+ + 3-Phosphoglycerate + dGTP <-> 1,3-Bisphospho-D-glycerate + dGDP  (cytosol)

118. mevalonate kinase (ctp) (rxn09616), EC 2.7.1.36
   CTP + Mevalonic acid -> CDP + 5-phosphomevalonate  (cytosol)

119. isoheptadecanoyl-phosphatidate cytidylyltransferase (rxn10220), EC 2.7.7.41
   CTP + 1,2-diisoheptadecanoyl-sn-glycerol 3-phosphate <-> PPi + CDP-1,2-diisoheptadecanoylglycerol  (cytosol)

120. isoheptadecanoyl-CDPdiacylglycerol:sn-glycerol-3-phosphate 3-phosphatidyltransferase (rxn10259), EC 2.7.8.5
   Glycerol-3-phosphate + CDP-1,2-diisoheptadecanoylglycerol -> CMP + Diisoheptadecanoylphosphatidylglycerophosphate  (cytosol)

121. isoheptadecanoyl-Phosphatidylglycerophosphate phosphohydrolase (rxn10265), EC 3.1.3.27
   H2O + Diisoheptadecanoylphosphatidylglycerophosphate -> Phosphate + H+ + Diisoheptadecanoylphosphatidylglycerol  (cytosol)

122. anteisoheptadecanoyl-phosphatidate cytidylyltransferase (rxn10221), EC 2.7.7.41
   CTP + 1,2-dianteisoheptadecanoyl-sn-glycerol 3-phosphate <-> PPi + CDP-1,2-dianteisoheptadecanoylglycerol  (cytosol)

123. anteisoheptadecanoyl-CDPdiacylglycerol:sn-glycerol-3-phosphate 3-phosphatidyltransferase (rxn10260), EC 2.7.8.5
   Glycerol-3-phosphate + CDP-1,2-dianteisoheptadecanoylglycerol -> CMP + Dianteisoheptadecanoylphosphatidylglycerophosphate  (cytosol)

124. anteisoheptadecanoyl-Phosphatidylglycerophosphate phosphohydrolase (rxn10266), EC 3.1.3.27
   H2O + Dianteisoheptadecanoylphosphatidylglycerophosphate -> Phosphate + H+ + Dianteisoheptadecanoylphosphatidylglycerol  (cytosol)

125. isotetradecanoyl-phosphatidate cytidylyltransferase (rxn10222), EC 2.7.7.41
   CTP + 1,2-diisotetradecanoyl-sn-glycerol 3-phosphate <-> PPi + CDP-1,2-diisotetradecanoylglycerol  (cytosol)

126. isotetradecanoyl-CDPdiacylglycerol:sn-glycerol-3-phosphate 3-phosphatidyltransferase (rxn10261), EC 2.7.8.5
   Glycerol-3-phosphate + CDP-1,2-diisotetradecanoylglycerol -> CMP + Diisotetradecanoylphosphatidylglycerophosphate  (cytosol)

127. isotetradecanoyl-Phosphatidylglycerophosphate phosphohydrolase (rxn10267), EC 3.1.3.27
   H2O + Diisotetradecanoylphosphatidylglycerophosphate -> Phosphate + H+ + Diisotetradecanoylphosphatidylglycerol  (cytosol)

128. isopentadecanoyl-phosphatidate cytidylyltransferase (rxn10223), EC 2.7.7.41
   CTP + 1,2-diisopentadecanoyl-sn-glycerol 3-phosphate <-> PPi + CDP-1,2-diisopentadecanoylglycerol  (cytosol)

129. isopentadecanoyl-CDPdiacylglycerol:sn-glycerol-3-phosphate 3-phosphatidyltransferase (rxn10262), EC 2.7.8.5
   Glycerol-3-phosphate + CDP-1,2-diisopentadecanoylglycerol -> CMP + Diisopentadecanoylphosphatidylglycerophosphate  (cytosol)

130. isopentadecanoyl-Phosphatidylglycerophosphate phosphohydrolase (rxn10268), EC 3.1.3.27
   H2O + Diisopentadecanoylphosphatidylglycerophosphate -> Phosphate + H+ + Diisopentadecanoylphosphatidylglycerol  (cytosol)

131. anteisopentadecanoyl-phosphatidate cytidylyltransferase (rxn10224), EC 2.7.7.41
   CTP + 1,2-dianteisopentadecanoyl-sn-glycerol 3-phosphate <-> PPi + CDP-1,2-dianteisopentadecanoylglycerol  (cytosol)

132. anteisopentadecanoyl-CDPdiacylglycerol:sn-glycerol-3-phosphate 3-phosphatidyltransferase (rxn10263), EC 2.7.8.5
   Glycerol-3-phosphate + CDP-1,2-dianteisopentadecanoylglycerol -> CMP + Dianteisopentadecanoylphosphatidylglycerophosphate  (cytosol)

133. anteisopentadecanoyl-Phosphatidylglycerophosphate phosphohydrolase (rxn10269), EC 3.1.3.27
   H2O + Dianteisopentadecanoylphosphatidylglycerophosphate -> Phosphate + H+ + Dianteisopentadecanoylphosphatidylglycerol  (cytosol)

134. isohexadecanoyl-phosphatidate cytidylyltransferase (rxn10225), EC 2.7.7.41
   CTP + 1,2-diisohexadecanoyl-sn-glycerol 3-phosphate <-> PPi + CDP-1,2-diisohexadecanoylglycerol  (cytosol)

135. isohexadecanoyl-CDPdiacylglycerol:sn-glycerol-3-phosphate 3-phosphatidyltransferase (rxn10264), EC 2.7.8.5
   Glycerol-3-phosphate + CDP-1,2-diisohexadecanoylglycerol -> CMP + Diisohexadecanoylphosphatidylglycerophosphate  (cytosol)

136. isohexadecanoyl-Phosphatidylglycerophosphate phosphohydrolase (rxn10270), EC 3.1.3.27
   H2O + Diisohexadecanoylphosphatidylglycerophosphate -> Phosphate + H+ + Diisohexadecanoylphosphatidylglycerol  (cytosol)

137. peptide-methionine:thioredoxin-disulfide S-oxidoreductase (rxn07438), EC 1.8.4.12
   H2O + trdox + Peptide-L-methionine <-> trdrd + Peptide-L-methionine (R)-S-oxide  (cytosol)

138. 2'-Deoxyribonucleoside diphosphate:oxidized-thioredoxin (rxn06641), EC 1.17.4.1
   trdrd + Ribonucleoside diphosphate -> H2O + 2'-Deoxyribonucleoside diphosphate + trdox  (cytosol)

139. 2'-Deoxyribonucleoside triphosphate:oxydized-thioredoxin (rxn06648), EC 1.17.4.2
   Ribonucleoside triphosphate + trdrd -> H2O + 2'-Deoxyribonucleoside triphosphate + trdox  (cytosol)

140. Glycodeoxycholate amidohydrolase (rxn03094), EC 3.5.1.24
   H2O + Glycodeoxycholate <-> Glycine + Deoxycholate  (cytosol)

141. glycine-cleavage complex (lipoamide), mitochondrial (rxn09499), EC 1.4.4.2
   Glycine + H+ + Lipoamide <-> CO2 + S-aminomethyldihydrolipoamide  (cytosol)

142. Taurodeoxycholate amidohydrolase (rxn03095), EC 3.5.1.24
   H2O + Taurodeoxycholate <-> Taurine + Deoxycholate  (cytosol)

143. ATP:D-fructose 6-phosphotransferase (rxn00547), EC 2.7.1.1, 2.7.1.4
   ATP + D-Fructose -> ADP + D-fructose-6-phosphate  (cytosol)

144. Pyrophosphate:D-fructose-6-phosphate 1-phosphotransferase (rxn00551), EC 2.7.1.90
   PPi + D-fructose-6-phosphate -> Phosphate + H+ + D-fructose-1,6-bisphosphate  (cytosol)

145. D-Glucose-6-phosphate ketol-isomerase (rxn00558), EC 5.3.1.9
   D-glucose-6-phosphate <-> D-fructose-6-phosphate  (cytosol)

146. D-Mannose-6-phosphate ketol-isomerase (rxn00559), EC 5.3.1.8
   D-mannose-6-phosphate <-> D-fructose-6-phosphate  (cytosol)

147. trans-1,2-dihydrobenzene-1,2-diol:NADP+ oxidoreductase (rxn00585), EC 1.3.1.20
   NADP + trans-1,2-Dihydrobenzene-1,2-diol -> NADPH + H+ + Catechol  (cytosol)

148. Glycerophosphodiester glycerophosphohydrolase (rxn00622), EC 3.1.4.46
   H2O + Glycerophosphodiester -> Alcohol + Glycerol-3-phosphate  (cytosol)

149. thiol-containing-reductant:hydroperoxide oxidoreductase (rxn12013), EC 1.11.1.15
   H2O + Alcohol + R-S-S-R -> 2 RSH + ROOH  (cytosol)

150. thiol-containing-reductant:hydroperoxide oxidoreductase (rxn07199), EC 1.11.1.15
   2 RSH + ROOH <-> H2O + ROH + R-S-S-R  (cytosol)

151. G3POA_BS (rxn05269), EC 2.3.1.15
   Glycerol-3-phosphate + 0.1 Palmitoyl-CoA + 0.03 strcoa + 0.03 Myristoyl-CoA + 0.07 fa11coa + 0.17 fa12coa + 0.01 fa1coa + 0.2 fa3coa + 0.34 fa4coa + 0.05 fa6coa <-> CoA + 0.01 1ag3p_BS  (cytosol)

152. glycerol-3-phosphate O-acyltransferase (rxn10410), EC 2.3.1.15
   Glycerol-3-phosphate + 0.1 Palmitoyl-CoA + 0.03 strcoa + 0.03 Myristoyl-CoA + 0.07 Iso-C17:0 CoA + 0.17 Anteiso-C17:0 CoA + 0.01 Iso-C14:0 CoA + 0.2 Iso-C15:0 CoA + 0.34 Anteiso-C15:0 CoA + 0.05 Iso-C16:0 CoA <-> CoA + 0.01 1ag3p_BS  (cytosol)

153. glycerol-3-phosphate acyltransferase (C12:0) (rxn08546), EC 2.3.1.15
   Glycerol-3-phosphate + Dodecanoyl-ACP -> ACP + 1-dodecanoyl-sn-glycerol 3-phosphate  (cytosol)

154. tetradecanoyl-ACP:[acyl-carrier-protein] transferase (rxn05457), EC 2.3.1.1
   CoA + Myristoyl-ACP <-> Myristoyl-CoA + ACP  (cytosol)

155. myristoyl-glycerol-3-phosphate O-acyltransferase (rxn10203), EC 2.3.1.15
   Glycerol-3-phosphate + Myristoyl-CoA -> CoA + 1-tetradecanoyl-sn-glycerol 3-phosphate  (cytosol)

156. 1-tetradecanoyl-sn-glycerol 3-phosphate O-acyltransferase (n-C14:0) (rxn08084), EC 2.3.1.51
   Myristoyl-ACP + 1-tetradecanoyl-sn-glycerol 3-phosphate -> ACP + 1,2-ditetradecanoyl-sn-glycerol 3-phosphate  (cytosol)

157. acyl-[acyl-carrier-protein] synthetase (n-C14:0) (rxn08014), EC 6.2.1.20
   ATP + H+ + Myristic acid + ACP <-> PPi + AMP + Myristoyl-ACP  (cytosol)

158. glycerol-3-phosphate acyltransferase (C14:0) (rxn08547), EC 2.3.1.15
   Glycerol-3-phosphate + Myristoyl-ACP -> ACP + 1-tetradecanoyl-sn-glycerol 3-phosphate  (cytosol)

159. acyl-[acyl-carrier-protein] synthetase  (n-C14:1) (rxn08015), EC 6.2.1.20
   ATP + H+ + ACP + tetradecenoate <-> PPi + AMP + Tetradecenoyl-ACP  (cytosol)

160. 1-tetradec-7-enoyl-sn-glycerol 3-phosphate O-acyltransferase (n-C14:1) (rxn08085), EC 2.3.1.51
   Tetradecenoyl-ACP + 1-tetradec-7-enoyl-sn-glycerol 3-phosphate <-> ACP + 1,2-ditetradec-7-enoyl-sn-glycerol 3-phosphate  (cytosol)

161. acyl-[acyl-carrier-protein] synthetase  (n-C16:0) (rxn08016), EC 6.2.1.20
   ATP + H+ + Palmitate + ACP <-> PPi + AMP + Palmitoyl-ACP  (cytosol)

162. 1-hexadecanoyl-sn-glycerol 3-phosphate O-acyltransferase (n-C16:0) (rxn08086), EC 2.3.1.51
   Palmitoyl-ACP + 1-hexadecanoyl-sn-glycerol 3-phosphate -> ACP + 1,2-dihexadecanoyl-sn-glycerol 3-phosphate  (cytosol)

163. acyl-[acyl-carrier-protein] synthetase  (n-C16:1) (rxn08017), EC 6.2.1.20
   ATP + H+ + ACP + hexadecenoate <-> PPi + AMP + Hexadecenoyl-ACP  (cytosol)

164. 1-hexadec-7-enoyl-sn-glycerol 3-phosphate O-acyltransferase (n-C16:1) (rxn08087), EC 2.3.1.51
   Hexadecenoyl-ACP + 1-hexadec-9-enoyl-sn-glycerol 3-phosphate -> ACP + 1,2-dihexadec-9-enoyl-sn-glycerol 3-phosphate  (cytosol)

165. acyl-[acyl-carrier-protein] synthetase  (n-C18:1) (rxn08018), EC 6.2.1.20
   ATP + H+ + ACP + octadecenoate -> PPi + AMP + Octadecenoyl-ACP  (cytosol)

166. 1-octadec-7-enoyl-sn-glycerol 3-phosphate O-acyltransferase (n-C18:1) (rxn08089), EC 2.3.1.51
   Octadecenoyl-ACP + 1-octadec-11-enoyl-sn-glycerol 3-phosphate <-> ACP + 1,2-dioctadec-11-enoyl-sn-glycerol 3-phosphate  (cytosol)

167. acyl-[acyl-carrier-protein] synthetase  (n-C12:0) (rxn08020), EC 6.2.1.20
   ATP + H+ + ddca + ACP <-> PPi + AMP + Dodecanoyl-ACP  (cytosol)

168. 1-tetradecanoyl-sn-glycerol 3-phosphate O-acyltransferase (n-C12:0) (rxn08083), EC 2.3.1.51
   Dodecanoyl-ACP + 1-dodecanoyl-sn-glycerol 3-phosphate -> ACP + 1,2-didodecanoyl-sn-glycerol 3-phosphate  (cytosol)

169. acyl-[acyl-carrier-protein] synthetase  (n-C8:0) (rxn08022), EC 6.2.1.20
   ATP + H+ + octanoate + ACP <-> PPi + AMP + Octanoyl-ACP  (cytosol)

170. glycerol-3-phosphate acyltransferase (C14:1) (rxn08548), EC 2.3.1.15
   Glycerol-3-phosphate + Tetradecenoyl-ACP <-> ACP + 1-tetradec-7-enoyl-sn-glycerol 3-phosphate  (cytosol)

171. glycerol-3-phosphate acyltransferase (C18:1) (rxn08552), EC 2.3.1.15
   Glycerol-3-phosphate + Octadecenoyl-ACP <-> ACP + 1-octadec-11-enoyl-sn-glycerol 3-phosphate  (cytosol)

172. Lysophospholipase L1 (2-acylglycerophosphotidate, n-C18:1) (periplasm) (rxn08802), EC 3.1.1.5
   H2O + 1-octadec-11-enoyl-sn-glycerol 3-phosphate -> H+ + Glycerol-3-phosphate + octadecenoate  (cytosol)

173. glycerol-3-phosphate acyltransferase (C16:0) (rxn08549), EC 2.3.1.15
   Glycerol-3-phosphate + Palmitoyl-ACP -> ACP + 1-hexadecanoyl-sn-glycerol 3-phosphate  (cytosol)

174. Lysophospholipase L1 (2-acylglycerophosphotidate, n-C16:0) (periplasm) (rxn08799), EC 3.1.1.5
   H2O + 1-hexadecanoyl-sn-glycerol 3-phosphate -> H+ + Glycerol-3-phosphate + Palmitate  (cytosol)

175. glycerol-3-phosphate acyltransferase (C16:1) (rxn08550), EC 2.3.1.15
   Glycerol-3-phosphate + Hexadecenoyl-ACP -> ACP + 1-hexadec-9-enoyl-sn-glycerol 3-phosphate  (cytosol)

176. Lysophospholipase L1 (2-acylglycerophosphotidate, n-C16:1) (periplasm) (rxn08800), EC 3.1.1.5
   H2O + 1-hexadec-9-enoyl-sn-glycerol 3-phosphate -> H+ + Glycerol-3-phosphate + hexadecenoate  (cytosol)

177. glycerol-3-phosphate acyltransferase (C18:0) (rxn08551), EC 2.3.1.15
   Glycerol-3-phosphate + Octadecanoyl-ACP -> ACP + 1-octadecanoyl-sn-glycerol 3-phosphate  (cytosol)

178. 1-octadecanoyl-sn-glycerol 3-phosphate O-acyltransferase (n-C18:0) (rxn08088), EC 2.3.1.51
   Octadecanoyl-ACP + 1-octadecanoyl-sn-glycerol 3-phosphate -> ACP + 1,2-dioctadecanoyl-sn-glycerol 3-phosphate  (cytosol)

179. Phosphatidate phosphatase (n-C18:0) (rxn09067), EC 3.1.3.4
   H2O + 1,2-dioctadecanoyl-sn-glycerol 3-phosphate -> Phosphate + H+ + 1,2-Diacyl-sn-glycerol dioctadecanoyl  (cytosol)